One subsystem of AGORA2 Bifidobacterium adolescentis ATCC 15703, a genome-scale metabolic model of Bifidobacterium adolescentis ATCC 15703, version 2.01: 173 reactions and 98 genes.

1. Demand for ATP, Cytosolic
   ATP + H2O => ADP + H+ + phosphate  (cytosol)

2. DNA replication
   => DNA replication  (cytosol)
   Genes: 367928.17.peg.7 and 367928.17.peg.6 and 367928.17.peg.537 and 367928.17.peg.927 and (367928.17.peg.1067 or 367928.17.peg.1217) and (367928.17.peg.1587 or 367928.17.peg.491) and 367928.17.peg.179 and 367928.17.peg.1094 and 367928.17.peg.177 and 367928.17.peg.1 and 367928.17.peg.150 and 367928.17.peg.741 and 367928.17.peg.3 and 367928.17.peg.585 and 367928.17.peg.1028 and 367928.17.peg.1091

3. Protein biosynthesis
   => Protein biosynthesis  (cytosol)
   Genes: 367928.17.peg.404 and 367928.17.peg.365 and 367928.17.peg.366 and 367928.17.peg.361 and 367928.17.peg.350 and 367928.17.peg.1586 and 367928.17.peg.232 and 367928.17.peg.363 and 367928.17.peg.353 and 367928.17.peg.352 and 367928.17.peg.471 and 367928.17.peg.858 and 367928.17.peg.22 and 367928.17.peg.1001 and 367928.17.peg.262 and 367928.17.peg.572 and 367928.17.peg.357 and 367928.17.peg.930 and 367928.17.peg.839 and 367928.17.peg.374 and 367928.17.peg.1002 and 367928.17.peg.1564 and 367928.17.peg.988 and 367928.17.peg.368 and 367928.17.peg.587 and 367928.17.peg.620 and 367928.17.peg.333 and 367928.17.peg.354 and 367928.17.peg.1763 and 367928.17.peg.334 and 367928.17.peg.307 and 367928.17.peg.223 and 367928.17.peg.1161 and 367928.17.peg.1160 and 367928.17.peg.243 and 367928.17.peg.397 and 367928.17.peg.373 and 367928.17.peg.349 and 367928.17.peg.1588 and 367928.17.peg.358 and 367928.17.peg.359 and 367928.17.peg.1280 and 367928.17.peg.571 and 367928.17.peg.1646 and 367928.17.peg.355 and 367928.17.peg.360 and 367928.17.peg.364 and 367928.17.peg.1563 and 367928.17.peg.367 and 367928.17.peg.619 and 367928.17.peg.751 and 367928.17.peg.193 and 367928.17.peg.1554 and 367928.17.peg.1565 and 367928.17.peg.270 and 367928.17.peg.362 and 367928.17.peg.281 and 367928.17.peg.348 and 367928.17.peg.356 and 367928.17.peg.801 and 367928.17.peg.745 and 367928.17.peg.1585 and 367928.17.peg.308 and 367928.17.peg.1524 and 367928.17.peg.347 and 367928.17.peg.254 and 367928.17.peg.372 and 367928.17.peg.318 and 367928.17.peg.229 and 367928.17.peg.376 and 367928.17.peg.263

4. RNA transcription
   => RNA transcription  (cytosol)
   Genes: 367928.17.peg.1750 and 367928.17.peg.1095 and 367928.17.peg.1762 and 367928.17.peg.375 and 367928.17.peg.226 and 367928.17.peg.1422 and 367928.17.peg.242 and 367928.17.peg.1423 and 367928.17.peg.381

Boundary reactions, cytosol, leaves the system: 2-(Hydroxymethyl)phenol; 5-deoxyribose; 5-Methylthio-D-ribose; glycolaldehyde; Sodium; cardiolipin (tetraoctadecanoyl, n-C18:0); cardiolipin (14-methyl-hexadecanoyl, anteiso-C17); cardiolipin (15-methyl-hexadecanoyl, iso-C17); 5-Deoxyadenosine; KDO(2)-lipid IV(A) with laurate; Menaquinol 7; Menaquinol 8; teichuronic acid (GlcA + GalNac, 45 repeating unit); [ThiS protein].

Boundary reactions, cytosol, both ways: 4,5-dihydroxy-2,3-pentanedione; Produced biomass; Peptidoglycan polymer (n-1 subunits); Reduced glutathione; Thiocarboxy-[ThiS protein].

Boundary reactions, extracellular space, both ways: (S)-propane-1,2-diol; 4-Aminobutanoate; 4-Aminobenzoate; 4-Amino-5-hydroxymethyl-2-methylpyrimidine; 5-Methyltetrahydrofolate; chenodeoxycholate; lithocholate; taurolithocholate; glycolithocholate; Glycodeoxycholic Acid; Acetate; Acetaldehyde; N-acetyl-D-glucosamine; L-alanyl-L-aspartate; L-alanyl-L-glutamine; L-alanyl-L-glutamate; L-alanylglycine; L-alanyl-L-histidine; L-alanyl-L-leucine; L-alanyl-L-threonine; Amylopectin, 900 repeat units; amylose (n=300 repeat units, alpha-1,4-glc); L-arabinose; Larch arabinogalactan; Arabinoxylan; Arabinotriose; Arbutin; Biotin; calcium(2+); Cadmium; cellobiose; L-cysteinylglycine; Cholate; Chloride; Carbon dioxide; Co2+; Cu2+; Cytidine; deoxycholic acid; Dextrin; glycochenodeoxycholate; 1,4-Dihydroxy-2-naphthoate; Dimethylamine; Ethanol; Fe2+; Fe3+; Folate; Formate; D-Fructose; L-fucose; Fumarate; D-Galactose; galactitol; D-Glucosamine; glycocholate; D-glucose; D-glucuronate; L-glutamine; Glycine; Glycyl-L-asparagine; Glycyl-L-aspartate; Glycerol; Gly-Cys; Glycyl-L-glutamine; Glycyl-L-glutamate; Glycylleucine; Glycyl-L-methionine; Glycylphenylalanine; Glycylproline; Glycyl-L-tyrosine; proton; Water; Hg2+; L-histidine; L-isoleucine; Chicory inulin; Isomaltose, Brachiose; potassium; Kestose (2 fru, 1 glc inulin-type fructo-oligosaccharide); Kestopentaose (4 fru, 1 glc inulin-type fructo-oligosaccharide); Kestotetraose (3 fru, 1 glc inulin-type fructo-oligosaccharide); L-lactate; Lactulose; Lactose; L-leucine; L-lysine; Maltose; Maltohexaose; maltotriose; D-Mannose; mannotriose (beta-1,4); Melibiose; D-Methionine; L-methionine; L-methionyl-L-alanine; L-Methionine Sulfoxide; magnesium; methylammonium; Mn2+; D-Mannitol; Menaquinone 7; Menaquinone 8; Sodium; Nicotinate; Ammonium; O2; octadecanoate (n-C18:0); Ornithine; Lead; L-phenylalanine; hydrogenphosphate; (R)-Pantothenate; L-proline; pullulan (n=1200 repeat units, alpha-1,4 and alph-1,6 bounds); Pyridoxamine; Pyridoxal; Pyridoxine; R406; R788 (Fostamatinib); Raffinose; D-ribose; Riboflavin; L-Rhamnose; Salicin; D-glucitol; Siroheme; sulfate; Resistant starch; starch, structure 1 (1,6-{7[1,4-Glc], 4[1,4-Glc]}); starch, structure 2 (1,6-{2[1,4-Glc], [1,4-Glc]}); Stachyose; Succinate; Sucrose; Taurine; taurocholate; taurochenodeoxycholate; Taurodeoxycholic acid; 5,6,7,8-Tetrahydrofolate; Thiamin; Trehalose; L-tryptophan; thiosulfate(2-); L-tyrosine; Urea; L-valine; Xanthine; aldehydo-D-xylose; Oat spelt xylan; Xylooligosaccharide, xylotetraose; Zinc.

Subsystem: Exchange/demand reaction